Metabolic pathways - Papilio machaon (common yellow swallowtail) (part 5 of 9)
KEGG pathway pmac01100
Organism: Papilio machaon (common yellow swallowtail) (Eukaryotes > Animals > Insects > Lepidoptera)
Derived from the reference map by orthology, which does not show that the pathway is active here.

[Glycogen biosynthesis, glucose-1P => glycogen/starch (module M00854, partly present)]
5) Amylose <=> Starch (R02110, EC 2.4.1.18). Catalysed by 1,4-alpha-glucan branching enzyme: AGBE (106710256).

[CMP-Neu5Ac/Neu5Gc biosynthesis, animals, UDP-GlcNAc => CMP-Neu5Ac => CMP-Neu5Gc (module M00955, partly present)]
1) UDP-N-acetyl-alpha-D-glucosamine <=> N-Acetyl-D-mannosamine. Reaction R00414. No gene is listed for this step.
2) N-Acetyl-D-mannosamine <=> N-Acetyl-D-mannosamine 6-phosphate. Reaction R02705. No gene is listed for this step.
3) N-Acetyl-D-mannosamine 6-phosphate <=> N-Acetylneuraminate 9-phosphate. N-Acetylneuraminate 9-phosphate + Orthophosphate <=> N-Acetyl-D-mannosamine 6-phosphate + Phosphoenolpyruvate + H2O (R04435, EC 2.5.1.56, 2.5.1.57). Catalysed by sialic acid synthase: 106708951, 106709065.
4) N-Acetylneuraminate 9-phosphate <=> N-Acetylneuraminate. N-Acetylneuraminate 9-phosphate + H2O <=> N-Acetylneuraminate + Orthophosphate (R01805, EC 3.1.3.29). Catalysed by N-acylneuraminate-9-phosphatase: 106721633.
5) N-Acetylneuraminate <=> CMP-N-acetylneuraminate. CTP + N-Acetylneuraminate <=> Diphosphate + CMP-N-acetylneuraminate (R01117, EC 2.7.7.43). Catalysed by N-acylneuraminate/3-deoxy-D-glycero-D-galacto-nononate cytidylyltransferase: Csas (106718036).
6) CMP-N-acetylneuraminate <=> CMP-N-glycoloylneuraminate. Reaction R01115. No gene is listed for this step.

[Inositol phosphate metabolism, Ins(1,3,4)P3 => phytate (module M00132, partly present)]
1) 1D-myo-Inositol 1,3,4-trisphosphate <=> 1D-myo-Inositol 1,3,4,6-tetrakisphosphate. ATP + 1D-myo-Inositol 1,3,4-trisphosphate <=> ADP + 1D-myo-Inositol 1,3,4,6-tetrakisphosphate (R03429, EC 2.7.1.159). Catalysed by inositol-1,3,4-trisphosphate 5/6-kinase / inositol-tetrakisphosphate 1-kinase: 106719950.
2) 1D-myo-Inositol 1,3,4,6-tetrakisphosphate <=> 1D-myo-Inositol 1,3,4,5,6-pentakisphosphate. ATP + 1D-myo-Inositol 1,3,4,6-tetrakisphosphate <=> ADP + 1D-myo-Inositol 1,3,4,5,6-pentakisphosphate (R03478, EC 2.7.1.140). Catalysed by inositol-polyphosphate multikinase: Ipk2 (106713113).
3) 1D-myo-Inositol 1,3,4,5,6-pentakisphosphate <=> Phytic acid. Reaction R05202. No gene is listed for this step.

[Glycosaminoglycan biosynthesis, chondroitin sulfate backbone (module M00058, partly present)]
1) (Gal)2 (GlcA)1 (Xyl)1 (Ser)1 <=> (Gal)2 (GalNAc)1 (GlcA)1 (Xyl)1 (Ser)1. Reaction R05929. No gene is listed for this step.
2) (Gal)2 (GalNAc)1 (GlcA)1 (Xyl)1 (Ser)1 <=> (Gal)2 (GalNAc)1 (GlcA)2 (Xyl)1 (Ser)1. UDP-D-glucuronate + G00158 <=> UDP + G00159 (R05931, EC 2.4.1.226). Catalysed by chondroitin polymerizing factor: Chpf (106708679); chondroitin sulfate synthase: Chsy (106711531).
3) (Gal)2 (GalNAc)1 (GlcA)2 (Xyl)1 (Ser)1 <=> (Gal)2 (GalNAc)2 (GlcA)2 (Xyl)1 (Ser)1. UDP-N-acetyl-D-galactosamine + G00159 <=> UDP + G00160 (R05932, EC 2.4.1.175). Catalysed by chondroitin polymerizing factor: Chpf; chondroitin sulfate synthase: Chsy.

[Phosphatidylethanolamine (PE) biosynthesis, PA => PS => PE (module M00093, partly present)]
1) Phosphatidate <=> CDP-diacylglycerol. CTP + Phosphatidate <=> Diphosphate + CDP-diacylglycerol (R01799, EC 2.7.7.41). Catalysed by phosphatidate cytidylyltransferase: Cds (106709337).
2) CDP-diacylglycerol <=> Phosphatidylserine. Reaction R01800. No gene is listed for this step.
3) Phosphatidylserine <=> Phosphatidylethanolamine. Phosphatidylserine <=> Phosphatidylethanolamine + CO2 (R02055, EC 4.1.1.65). Catalysed by phosphatidylserine decarboxylase: Pisd (106713436).

[Further reactions]
(25R)-3alpha,7alpha,12alpha-Trihydroxy-5beta-cholestan-26-oyl-CoA <=> (25S)-3alpha,7alpha,12alpha-Trihydroxy-5beta-cholestan-26-oyl-CoA (R08734, EC 5.1.99.4). Catalysed by alpha-methylacyl-CoA racemase: Amacr (106713317).
(25R)-3alpha,7alpha-Dihydroxy-5beta-cholestanoyl-CoA <=> (25S)-3alpha,7alpha-Dihydroxy-5beta-cholestanoyl-CoA (R08739, EC 5.1.99.4). Catalysed by alpha-methylacyl-CoA racemase: Amacr.
Delta7-Avenasterol <=> 5-Dehydroavenasterol. Delta7-Avenasterol + 2 Ferrocytochrome b5 + Oxygen + 2 H+ <=> 5-Dehydroavenasterol + 2 Ferricytochrome b5 + 2 H2O (R07486, EC 1.14.19.20). Catalysed by Delta7-sterol 5-desaturase: 106720255.
Isofucosterol <=> beta-Sitosterol. Isofucosterol + NADPH + H+ <=> beta-Sitosterol + NADP+ (R07488, EC 1.3.1.-). Catalysed by Delta24-sterol reductase: 106716611, 106718881.
Episterol <=> 5-Dehydroepisterol. Episterol + 2 Ferrocytochrome b5 + Oxygen + 2 H+ <=> 5-Dehydroepisterol + 2 Ferricytochrome b5 + 2 H2O (R07491, EC 1.14.19.20). Catalysed by Delta7-sterol 5-desaturase: 106720255.
24-Methylenecholesterol <=> Campesterol. 24-Methylenecholesterol + NADPH + H+ <=> Campesterol + NADP+ (R07493, EC 1.3.1.-). Catalysed by Delta24-sterol reductase: 106716611, 106718881.
4,4-Dimethyl-5alpha-cholesta-8,14,24-trien-3beta-ol <=> 14-Demethyllanosterol. 14-Demethyllanosterol + NADP+ <=> 4,4-Dimethyl-5alpha-cholesta-8,14,24-trien-3beta-ol + NADPH + H+ (R05639, EC 1.3.1.70). Catalysed by Delta14-sterol reductase (lamin-B receptor): LBR (106708695).
Zymosterol <=> 5alpha-Cholest-8-en-3beta-ol. Zymosterol + NADPH + H+ <=> 5alpha-Cholest-8-en-3beta-ol + NADP+ (R07498, EC 1.3.1.72). Catalysed by Delta24-sterol reductase: 106716611, 106718881.
Lathosterol <=> 7-Dehydrocholesterol. Lathosterol + 2 Ferrocytochrome b5 + Oxygen + 2 H+ <=> 7-Dehydrocholesterol + 2 Ferricytochrome b5 + 2 H2O (R07215, EC 1.14.19.20). Catalysed by Delta7-sterol 5-desaturase: 106720255.
OPC8-CoA <=> trans-2-Enoyl-OPC8-CoA. OPC8-CoA + FAD <=> trans-2-Enoyl-OPC8-CoA + FADH2 (R07888, EC 1.3.3.6). Catalysed by acyl-CoA oxidase: 106716854, ACOX1, 106716871, 106716922, 106716923, 106720621, Acox3.
OPC6-CoA <=> trans-2-Enoyl-OPC6-CoA. OPC6-CoA + FAD <=> trans-2-Enoyl-OPC6-CoA + FADH2 (R07892, EC 1.3.3.6). Catalysed by acyl-CoA oxidase: 106716854, ACOX1, 106716871, 106716922, 106716923, 106720621, Acox3.
OPC4-CoA <=> trans-2-Enoyl-OPC4-CoA. OPC4-CoA + FAD <=> trans-2-Enoyl-OPC4-CoA + FADH2 (R07896, EC 1.3.3.6). Catalysed by acyl-CoA oxidase: 106716854, ACOX1, 106716871, 106716922, 106716923, 106720621, Acox3.
4-Coumarate <=> p-Coumaroyl-CoA. ATP + 4-Coumarate + CoA <=> AMP + Diphosphate + p-Coumaroyl-CoA (R01616, EC 6.2.1.12). Catalysed by 4-coumarate--CoA ligase: 106708370, 106708371, 106708401, 106708414, 106708449, 106713022, 106714483, 106714516, 106715195, 106715196, 106715292, 106715293, 106715303, 106715304, 106718768, 106721623, 106721624.
Pyruvate <=> Oxaloacetate. ATP + Pyruvate + HCO3- <=> ADP + Orthophosphate + Oxaloacetate (R00344, EC 6.4.1.1). Catalysed by pyruvate carboxylase: PCB (106720019).
Citrate <=> Acetyl-CoA. ATP + Citrate + CoA <=> ADP + Orthophosphate + Acetyl-CoA + Oxaloacetate (R00352, EC 2.3.3.8). Catalysed by ATP citrate (pro-S)-lyase: ATPCL (106711742).
2-Oxoglutarate <=> L-Glutamate. L-Glutamate + NADP+ + H2O <=> 2-Oxoglutarate + Ammonia + NADPH + H+ (R00248, EC 1.4.1.3). Catalysed by glutamate dehydrogenase (NAD(P)+): 106711722, Gdh (106718919).
D-Erythrose 4-phosphate + Glycerone phosphate <=> Sedoheptulose 1,7-bisphosphate. Sedoheptulose 1,7-bisphosphate <=> Glycerone phosphate + D-Erythrose 4-phosphate (R01829, EC 4.1.2.13). Catalysed by fructose-bisphosphate aldolase, class I: 106714498, 106714601.
3-Methyl-2-oxobutanoic acid <=> L-Valine. L-Valine + 2-Oxoglutarate <=> 3-Methyl-2-oxobutanoic acid + L-Glutamate (R01214, EC 2.6.1.42). Catalysed by branched-chain amino acid aminotransferase: Bcat.
(S)-3-Methyl-2-oxopentanoic acid <=> L-Isoleucine. L-Isoleucine + 2-Oxoglutarate <=> (S)-3-Methyl-2-oxopentanoic acid + L-Glutamate (R02199, EC 2.6.1.42). Catalysed by branched-chain amino acid aminotransferase: Bcat.
Dolichyl phosphate D-mannose + [Protein]-L-serine <=> (Man)1 (Ser/Thr)1. Dolichyl phosphate D-mannose + [Protein]-L-serine <=> Dolichyl phosphate + G13027 (R07620, EC 2.4.1.109). Catalysed by dolichyl-phosphate-mannose-protein mannosyltransferase: rt (106713331), twisted (106716116).
(GalNAc)1 (GlcNAc)1 (Man)1 (Rib-ol)1 (P)2 (Ser/Thr)1 <=> (GalNAc)1 (GlcNAc)1 (Man)1 (Rib-ol)2 (P)3 (Ser/Thr)1. G13093 + CDP-ribitol <=> G13094 + CMP (R12295, EC 2.7.8.-). Catalysed by fukutin-related protein: 106716635.
(GalNAc)1 (GlcNAc)1 (Man)1 (Rib-ol)2 (Xyl)1 (P)3 (Ser/Thr)1 <=> (GalNAc)1 (GlcA)1 (GlcNAc)1 (Man)1 (Rib-ol)2 (Xyl)1 (P)3 (Ser/Thr)1. G13095 + UDP-D-glucuronate <=> G13096 + UDP (R12296, EC 2.4.1.-). Catalysed by beta-1,4-glucuronyltransferase 1: 106708886, 106720839.
(GalNAc)1 (GlcA)1 (GlcNAc)1 (Man)1 (Rib-ol)2 (Xyl)1 (P)3 (Ser/Thr)1 <=> (GalNAc)1 (GlcA)1 (GlcNAc)1 (Man)1 (Rib-ol)2 (Xyl)2 (P)3 (Ser/Thr)1. G13096 + UDP-D-xylose <=> G13097 + UDP (R12297, EC 2.4.2.-). Catalysed by glycosyltransferase-like protein LARGE: 106720799.
(GalNAc)1 (GlcA)1 (GlcNAc)1 (Man)1 (Rib-ol)2 (Xyl)2 (P)3 (Ser/Thr)1 <=> (GalNAc)1 (GlcA)2 (GlcNAc)1 (Man)1 (Rib-ol)2 (Xyl)2 (P)3 (Ser/Thr)1. G13097 + UDP-D-glucuronate <=> G13098 + UDP (R12298, EC 2.4.1.-). Catalysed by glycosyltransferase-like protein LARGE: 106720799.
D-Glycerate <=> 2-Phospho-D-glycerate. D-Glycerate + ATP <=> 2-Phospho-D-glycerate + ADP (R08572, EC 2.7.1.165). Catalysed by glycerate 2-kinase: 106720495.
L-Glutamate <=> L-Glutamyl-tRNA(Glu). tRNA(Glu) + L-Glutamate + ATP <=> L-Glutamyl-tRNA(Glu) + Diphosphate + AMP (R05578, EC 6.1.1.17). Catalysed by glutamyl-tRNA synthetase: GluRS-m (106707815), 106721431.
Malonyl-[acp] methyl ester <=> 3-Ketoglutaryl-[acp] methyl ester. Malonyl-[acp] methyl ester + Malonyl-[acyl-carrier protein] <=> 3-Ketoglutaryl-[acp] methyl ester + CO2 + Acyl-carrier protein (R10115, EC 2.3.1.179). Catalysed by 3-oxoacyl-[acyl-carrier-protein] synthase II: 106720376.
Glutaryl-[acp] methyl ester <=> 3-Ketopimeloyl-[acp] methyl ester. Glutaryl-[acp] methyl ester + Malonyl-[acyl-carrier protein] <=> 3-Ketopimeloyl-[acp] methyl ester + CO2 + Acyl-carrier protein (R10119, EC 2.3.1.179). Catalysed by 3-oxoacyl-[acyl-carrier-protein] synthase II: 106720376.
Uridine <=> alpha-D-Ribose 1-phosphate. Uridine + Orthophosphate <=> Uracil + alpha-D-Ribose 1-phosphate (R01876, EC 2.4.2.3). Catalysed by uridine phosphorylase: 106714701, 106721088.
Riboflavin <=> FMN. ATP + Riboflavin <=> ADP + FMN (R00549, EC 2.7.1.26). Catalysed by riboflavin kinase: Rfk (106715440).
FMN <=> FAD. ATP + FMN <=> Diphosphate + FAD (R00161, EC 2.7.7.2). Catalysed by FAD synthetase: 106709855.
5-Methoxy-2-methyl-3-(all-trans-polyprenyl)benzene-1,4-diol <=> 3-Demethylubiquinol. 5-Methoxy-2-methyl-3-(all-trans-polyprenyl)benzene-1,4-diol + Reduced acceptor + Oxygen <=> 3-Demethylubiquinol + Acceptor + H2O (R12067, EC 1.14.99.60). Catalysed by 3-demethoxyubiquinol 3-hydroxylase: Coq7.
L-Cystathionine <=> L-Homocysteine. L-Cystathionine + H2O <=> L-Homocysteine + Ammonia + Pyruvate (R01286, EC 4.4.1.13). Catalysed by kynurenine---oxoglutarate transaminase / cysteine-S-conjugate beta-lyase / glutamine---phenylpyruvate transaminase: Kyat (106711437).
(GlcNAc)3 (Man)5 (Asn)1 <=> (GlcNAc)3 (Man)3 (Asn)1. G00013 + 2 H2O <=> G00014 + 2 alpha-D-Mannose (R05984, EC 3.2.1.114). Catalysed by alpha-mannosidase II: alpha-Man-IIa (106721685).
(GlcNAc)3 (Man)3 (Asn)1 <=> (GlcNAc)4 (Man)3 (Asn)1. UDP-N-acetyl-D-glucosamine + G00014 <=> UDP + G00015 (R05985, EC 2.4.1.143). Catalysed by alpha-1,6-mannosyl-glycoprotein beta-1,2-N-acetylglucosaminyltransferase: Mgat2 (106709226).
(GlcNAc)4 (Man)3 (Asn)1 <=> (GlcNAc)5 (Man)3 (Asn)1. UDP-N-acetyl-D-glucosamine + G00015 <=> UDP + G00020 (R05987, EC 2.4.1.145). Catalysed by alpha-1,3-mannosylglycoprotein beta-1,4-N-acetylglucosaminyltransferase A/B: 106716983.
(GlcNAc)4 (Man)3 (Asn)1 <=> Core fucose. GDP-L-fucose + G00015 <=> GDP + Core fucose (R05988, EC 2.4.1.68). Catalysed by glycoprotein 6-alpha-L-fucosyltransferase: FucT6 (106711967).
5-Carboxy-2-pentenoyl-CoA <=> (3S)-3-Hydroxyadipyl-CoA. 5-Carboxy-2-pentenoyl-CoA + H2O <=> (3S)-3-Hydroxyadipyl-CoA (R06942, EC 4.2.1.17). Catalysed by enoyl-CoA hydratase: Echs1; enoyl-CoA hydratase / long-chain 3-hydroxyacyl-CoA dehydrogenase: Mtpalpha.
(3S)-3-Hydroxyadipyl-CoA <=> 3-Oxoadipyl-CoA. (3S)-3-Hydroxyadipyl-CoA + NAD+ <=> 3-Oxoadipyl-CoA + NADH + H+ (R06941, EC 1.1.1.35). Catalysed by 3-hydroxyacyl-CoA dehydrogenase: 106713161, 3HCD.
D-Fructose 6-phosphate <=> D-Mannose 6-phosphate. D-Mannose 6-phosphate <=> D-Fructose 6-phosphate (R00772, EC 5.3.1.8). Catalysed by mannose-6-phosphate isomerase: Mpi (106711445).
Oxaloacetate <=> L-Aspartate. L-Aspartate + 2-Oxoglutarate <=> Oxaloacetate + L-Glutamate (R00355, EC 2.6.1.1). Catalysed by aspartate aminotransferase, cytoplasmic: 106707412, 106707800; aspartate aminotransferase, mitochondrial: Got2.
Pyruvate <=> L-Alanine. L-Alanine + 2-Oxoglutarate <=> Pyruvate + L-Glutamate (R00258, EC 2.6.1.2). Catalysed by alanine transaminase: 106720791, 106720883.
7,8-Dihydroneopterin 3'-triphosphate <=> 6-Carboxy-5,6,7,8-tetrahydropterin. 7,8-Dihydroneopterin 3'-triphosphate + H2O <=> 6-Carboxy-5,6,7,8-tetrahydropterin + Acetaldehyde + Triphosphate (R09959, EC 4.1.2.50). Catalysed by 6-pyruvoyltetrahydropterin/6-carboxytetrahydropterin synthase: purple.
Acetate <=> Acetyl-CoA. ATP + Acetate + CoA <=> AMP + Diphosphate + Acetyl-CoA (R00235, EC 6.2.1.1). Catalysed by acetyl-CoA synthetase: AcCoAS (106719851).
L-Gulonate <=> L-Gulono-1,4-lactone. L-Gulono-1,4-lactone + H2O <=> L-Gulonate (R02933, EC 3.1.1.17). Catalysed by gluconolactonase: 106714622, 106714623, 106714625, 106714631, 106715464, 106715486.
2-Oxo-3-hydroxy-4-phosphobutanoate <=> O-Phospho-4-hydroxy-L-threonine. O-Phospho-4-hydroxy-L-threonine + 2-Oxoglutarate <=> 2-Oxo-3-hydroxy-4-phosphobutanoate + L-Glutamate (R05085, EC 2.6.1.52). Catalysed by phosphoserine aminotransferase: Psat1.
Pyridoxine phosphate <=> Pyridoxal phosphate. Pyridoxine phosphate + Oxygen <=> Hydrogen peroxide + Pyridoxal phosphate (R00278, EC 1.4.3.5). Catalysed by pyridoxamine 5'-phosphate oxidase: Pnpo (106710627).
Thiamin monophosphate <=> Thiamine. Thiamin monophosphate + H2O <=> Thiamine + Orthophosphate (R02135, EC 3.1.3.1, 3.1.3.2). Catalysed by alkaline phosphatase: 106712150, 106712216, 106713810, 106714377, 106714428, 106714429, 106714430, 106715573; low molecular weight phosphotyrosine protein phosphatase: 106709286.
Thiamine <=> Thiamin diphosphate. ATP + Thiamine <=> AMP + Thiamin diphosphate (R00619, EC 2.7.6.2). Catalysed by thiamine pyrophosphokinase: 106720583.
L-Tryptophan <=> Tryptamine. L-Tryptophan <=> Tryptamine + CO2 (R00685, EC 4.1.1.105, 4.1.1.28). Catalysed by aromatic-L-amino-acid/L-tryptophan decarboxylase: 106719984, 106720016.
[Protein]-L-serine + UDP-N-acetyl-D-galactosamine <=> Tn antigen. UDP-N-acetyl-D-galactosamine + [Protein]-L-serine <=> UDP + Tn antigen (R05907, EC 2.4.1.41). Catalysed by polypeptide N-acetylgalactosaminyltransferase: 106708257, 106709564, 106709990, 106710167, Pgant7 (106719528), Pgant35A (106720043), 106720924, Pgant5 (106721030).
Tn antigen <=> Thomsen-Friedenreich antigen. UDP-D-galactose + Tn antigen <=> UDP + Thomsen-Friedenreich antigen (R05908, EC 2.4.1.122). Catalysed by glycoprotein-N-acetylgalactosamine 3-beta-galactosyltransferase: C1GalTA (106709178).
L-Threonine <=> 2-Oxobutanoate. L-Threonine <=> 2-Oxobutanoate + Ammonia (R00996, EC 4.3.1.19). Catalysed by threonine dehydratase: 106721478, 106721479, 106721530, 106721586, 106721590.
L-Cystathionine <=> L-Cysteine. L-Cystathionine + H2O <=> L-Cysteine + Ammonia + 2-Oxobutanoate (R01001, EC 4.4.1.1). Catalysed by cystathionine gamma-lyase: Cth (106717588).
L-Tyrosine <=> Tyramine. L-Tyrosine <=> Tyramine + CO2 (R00736, EC 4.1.1.28). Catalysed by aromatic-L-amino-acid/L-tryptophan decarboxylase: 106719984, 106720016.
Ammonia <=> L-Glutamine. ATP + L-Glutamate + Ammonia <=> ADP + Orthophosphate + L-Glutamine (R00253, EC 6.3.1.2). Catalysed by glutamine synthetase: 106714907, Gs2 (106717260), 106720614, 106720692.
(2R)-3-Sulfolactate <=> 3-Sulfopyruvate. (2R)-3-Sulfolactate + NAD+ <=> 3-Sulfopyruvate + NADH + H+ (R07136, EC 1.1.1.37). Catalysed by malate dehydrogenase: Mdh1; malate dehydrogenase: 106710536, 106711575, Mdh2, 106713504, 106721064.
N-Acetylornithine <=> L-Ornithine. N-Acetylornithine + H2O <=> Acetate + L-Ornithine (R00669, EC 3.5.1.14). Catalysed by aminoacylase: 106711796, 106714707, 106714708, 106714888, 106714916, 106715066, 106717664, 106719537, 106721337.
L-Aspartate <=> beta-Alanine. L-Aspartate <=> beta-Alanine + CO2 (R00489, EC 4.1.1.11, 4.1.1.15). Catalysed by glutamate decarboxylase: Gad1; sulfinoalanine decarboxylase / aspartate 1-decarboxylase: 106707697, black (106713752).
Acetoacetate <=> (R)-3-Hydroxybutanoate. (R)-3-Hydroxybutanoate + NAD+ <=> Acetoacetate + NADH + H+ (R01361, EC 1.1.1.30). Catalysed by 3-hydroxybutyrate dehydrogenase: 106714327, sro (106718171).
L-Serine <=> Pyruvate. L-Serine <=> Pyruvate + Ammonia (R00220, EC 4.3.1.19). Catalysed by threonine dehydratase: 106721478, 106721479, 106721530, 106721586, 106721590.
Spermine <=> 3-Aminopropanal. Spermine + Oxygen + H2O <=> Spermidine + 3-Aminopropanal + Hydrogen peroxide (R09076, EC 1.5.3.16). Catalysed by spermine oxidase: 106713736.
3-Aminopropanal <=> beta-Alanine. 3-Aminopropanal + NAD+ + H2O <=> beta-Alanine + NADH + H+ (R00904, EC 1.2.1.3). Catalysed by aldehyde dehydrogenase (NAD+): Aldh, 106711148, 106714978, 106714979, 106716797, 106720571, 106720572, 106720748, 106720750; aldehyde dehydrogenase family 7 member A1: 106720155, Aldh7A1.
N-Acetyl-alpha-D-galactosamine 1-phosphate <=> UDP-N-acetyl-D-galactosamine. UTP + N-Acetyl-alpha-D-galactosamine 1-phosphate <=> Diphosphate + UDP-N-acetyl-D-galactosamine (R10183, EC 2.7.7.83). Catalysed by UDP-N-acetylglucosamine/UDP-N-acetylgalactosamine diphosphorylase: mmy.
Androstenedione <=> Testosterone. Testosterone + NAD+ <=> Androstenedione + NADH + H+ (R01836, EC 1.1.1.239). Catalysed by 17beta-estradiol 17-dehydrogenase / 3alpha(17beta)-hydroxysteroid dehydrogenase (NAD+) / 3-oxoacyl-[acyl-carrier protein] reductase alpha subunit: 106719635, 106719636.
Testosterone <=> Dihydrotestosterone. Dihydrotestosterone + NADP+ <=> Testosterone + NADPH + H+ (R02497, EC 1.3.1.22). Catalysed by 3-oxo-5-alpha-steroid 4-dehydrogenase 3 / polyprenol reductase: 106720118, 106720211.
(S)-Malate <=> Pyruvate + CO2. (S)-Malate + NADP+ <=> Pyruvate + CO2 + NADPH + H+ (R00216, EC 1.1.1.40). Catalysed by malate dehydrogenase (oxaloacetate-decarboxylating)(NADP+): 106713249, Men-b (106718683), 106718711.
Sulfate <=> Adenylyl sulfate. ATP + Sulfate <=> Diphosphate + Adenylyl sulfate (R00529, EC 2.7.7.4). Catalysed by 3'-phosphoadenosine 5'-phosphosulfate synthase: Papss (106715985).
Adenylyl sulfate <=> 3'-Phosphoadenylyl sulfate. ATP + Adenylyl sulfate <=> ADP + 3'-Phosphoadenylyl sulfate (R00509, EC 2.7.1.25). Catalysed by 3'-phosphoadenosine 5'-phosphosulfate synthase: Papss.
2,5-Dioxopentanoate <=> 2-Oxoglutarate. 2,5-Dioxopentanoate + NADP+ + H2O <=> 2-Oxoglutarate + NADPH + H+ (R00264, EC 1.2.1.3). Catalysed by aldehyde dehydrogenase (NAD+): Aldh, 106711148, 106714978, 106714979, 106716797, 106720571, 106720572, 106720748, 106720750.
Phenylpyruvate <=> L-Phenylalanine. L-Phenylalanine + 2-Oxoglutarate <=> Phenylpyruvate + L-Glutamate (R00694, EC 2.6.1.1, 2.6.1.5). Catalysed by tyrosine aminotransferase: Tat; aspartate aminotransferase, cytoplasmic: 106707412, 106707800; aspartate aminotransferase, mitochondrial: Got2.
L-Glutamate 5-semialdehyde <=> L-Glutamate. L-Glutamate 5-semialdehyde + NADP+ + H2O <=> L-Glutamate + NADPH + H+ (R13148, EC 1.2.1.88). Catalysed by 1-pyrroline-5-carboxylate dehydrogenase: P5CDh1 (106708528).
Sarcosine <=> Glycine. Sarcosine + Tetrahydrofolate + Electron-transferring flavoprotein <=> Glycine + 5,10-Methylenetetrahydrofolate + Reduced electron-transferring flavoprotein (R00611, EC 1.5.8.3). Catalysed by sarcosine dehydrogenase: Sardh (106710382).
D-Mannose 6-phosphate <=> 3-Deoxy-D-glycero-D-galacto-non-2-ulopyranosonate 9-phosphate. Phosphoenolpyruvate + D-Mannose 6-phosphate + H2O <=> 3-Deoxy-D-glycero-D-galacto-non-2-ulopyranosonate 9-phosphate + Orthophosphate (R11439, EC 2.5.1.132). Catalysed by sialic acid synthase: 106708951, 106709065.
3-Deoxy-D-glycero-D-galacto-non-2-ulopyranosonate <=> CMP-3-deoxy-D-glycero-D-galacto-non-2-ulopyranosonate. CTP + 3-Deoxy-D-glycero-D-galacto-non-2-ulopyranosonate <=> Diphosphate + CMP-3-deoxy-D-glycero-D-galacto-non-2-ulopyranosonate (R11441, EC 2.7.7.92). Catalysed by N-acylneuraminate/3-deoxy-D-glycero-D-galacto-nononate cytidylyltransferase: Csas.
UDP-glucuronate <=> UDP-D-xylose. UDP-glucuronate <=> UDP-D-xylose + CO2 (R01384, EC 4.1.1.35). Catalysed by UDP-glucuronate decarboxylase: Uxs (106712241).
myo-Inositol <=> D-Glucuronate. myo-Inositol + Oxygen <=> D-Glucuronate + H2O (R01184, EC 1.13.99.1). Catalysed by inositol oxygenase: 106713005.
O-Acetyl-L-serine + Hydrogen sulfide <=> L-Cysteine. O-Acetyl-L-serine + Hydrogen sulfide <=> L-Cysteine + Acetate (R00897, EC 2.5.1.47). Catalysed by cysteine synthase: 106713822.
N-Acylsphingosine <=> Glucosylceramide. UDP-glucose + N-Acylsphingosine <=> UDP + Glucosylceramide (R01497, EC 2.4.1.80). Catalysed by ceramide glucosyltransferase: GlcT (106714974).
Betaine aldehyde <=> Betaine. Betaine aldehyde + NAD+ + H2O <=> Betaine + NADH + 2 H+ (R02565, EC 1.2.1.8). Catalysed by aldehyde dehydrogenase family 7 member A1: 106720155, Aldh7A1.
Betaine aldehyde <=> Betaine. Betaine aldehyde + NADP+ + H2O <=> Betaine + NADPH + 2 H+ (R02566, EC 1.2.1.8). Catalysed by aldehyde dehydrogenase family 7 member A1: 106720155, Aldh7A1.
Lactosylceramide <=> Globotriaosylceramide. UDP-D-galactose + Lactosylceramide <=> UDP + Globotriaosylceramide (R05960, EC 2.4.1.228). Catalysed by lactosylceramide 4-alpha-galactosyltransferase: 106707989, 106716470.
Hexadecanoic acid <=> Palmitoyl-CoA. ATP + Hexadecanoic acid + CoA <=> AMP + Palmitoyl-CoA + Diphosphate (R01280, EC 6.2.1.3). Catalysed by long-chain-fatty-acid---CoA ligase: 106712177, Acsl (106719276); long-chain-fatty-acid---CoA ligase: 106718785.
Ubiquinone + NADH + H+ => Ubiquinol + NAD+. Ubiquinone + NADH + H+ + 4 H+ <=> Ubiquinol + NAD+ + 4 H+ (R11945, EC 7.1.1.2). Catalysed by NADH-ubiquinone oxidoreductase chain 1: 106711773, ND1 (13080339); NADH-ubiquinone oxidoreductase chain 2: 106711768, ND2 (13080340); NADH-ubiquinone oxidoreductase chain 3: ND3 (13080346); NADH-ubiquinone oxidoreductase chain 4: 106711772, ND4 (13080348); NADH-ubiquinone oxidoreductase chain 4L: ND4L (13080349); NADH-ubiquinone oxidoreductase chain 5: ND5 (13080347); NADH-ubiquinone oxidoreductase chain 6: ND6 (13080337); NADH dehydrogenase (ubiquinone) Fe-S protein 1: 106718025, ND-75 (106720908); NADH dehydrogenase (ubiquinone) Fe-S protein 2: ND-49 (106708250), 106719953; NADH dehydrogenase (ubiquinone) Fe-S protein 3: 106708955, ND-30 (106715767); NADH dehydrogenase (ubiquinone) Fe-S protein 7: 106716170, 106717854; NADH dehydrogenase (ubiquinone) Fe-S protein 8: Ndufs8 (106707991), 106717207; NADH dehydrogenase (ubiquinone) flavoprotein 1: ND-51 (106714204); NADH dehydrogenase (ubiquinone) flavoprotein 2: ND-24 (106710446), 106717585.
Ubiquinone + Succinate <=> Ubiquinol + Fumarate (R13223, EC 1.3.5.1). Catalysed by succinate dehydrogenase (ubiquinone) flavoprotein subunit: 106715870, SdhA; succinate dehydrogenase (ubiquinone) iron-sulfur subunit: SdhB, 106720819.
D-Ribose 5-phosphate <=> 5-Phospho-alpha-D-ribose 1-diphosphate. ATP + D-Ribose 5-phosphate <=> AMP + 5-Phospho-alpha-D-ribose 1-diphosphate (R01049, EC 2.7.6.1). Catalysed by ribose-phosphate pyrophosphokinase: 106710004, Prps (106710304).
(Glc)3 (GlcNAc)2 (Man)9 (PP-Dol)1 + Protein asparagine <=> Dolichyl diphosphate + (Glc)3 (GlcNAc)2 (Man)9 (Asn)1. Protein asparagine + G00008 <=> Dolichyl diphosphate + G00009 (R05976, EC 2.4.99.18). Catalysed by dolichyl-diphosphooligosaccharide---protein glycosyltransferase subunit 4: 106715809; dolichyl-diphosphooligosaccharide---protein glycosyltransferase: Stt3A (106707883), Stt3B (106721489); dolichyl-diphosphooligosaccharide---protein glycosyltransferase subunit 1 (ribophorin I): 106716880; dolichyl-diphosphooligosaccharide---protein glycosyltransferase subunit 2 (ribophorin II): OstDelta (106713909); dolichyl-diphosphooligosaccharide---protein glycosyltransferase subunit DAD1/OST2: Dad1 (106715714); dolichyl-diphosphooligosaccharide---protein glycosyltransferase subunit DDOST/WBP1: Ost48 (106718448).
ADP + Orthophosphate <=> ATP + H2O. ATP + H2O <=> ADP + Orthophosphate (R00086, EC 3.6.1.15). Catalysed by nucleoside-triphosphatase: 106718228.
Malonyl-[acyl-carrier protein] + Hexadecanoyl-[acp] <=> 3-Oxostearoyl-[acp]. Hexadecanoyl-[acp] + Malonyl-[acyl-carrier protein] <=> 3-Oxostearoyl-[acp] + Acyl-carrier protein + CO2 (R07762, EC 2.3.1.179, 2.3.1.199). Catalysed by 3-oxoacyl-[acyl-carrier-protein] synthase II: 106720376; elongation of very long chain fatty acids protein 6: Baldspot (106710983).
Tetradecanoyl-[acp] <=> Tetradecanoic acid. Tetradecanoyl-[acp] + H2O <=> Acyl-carrier protein + Tetradecanoic acid (R08159, EC 3.1.2.14). Catalysed by fatty acid synthase, animal type: FASN3, 106716463, 106718579, FASN1.
Hexadecanoyl-[acp] <=> Hexadecanoic acid. Hexadecanoyl-[acp] + H2O <=> Acyl-carrier protein + Hexadecanoic acid (R01706, EC 2.3.1.85). Catalysed by fatty acid synthase, animal type: FASN3, 106716463, 106718579, FASN1.
Hexadecanoic acid <=> Palmitoyl-CoA. Palmitoyl-CoA + H2O <=> CoA + Hexadecanoic acid (R01274, EC 3.1.2.22). Catalysed by palmitoyl-protein thioesterase: Ppt2 (106714176), 106719149.
Palmitoyl-CoA + Retinol <=> CoA + Retinyl palmitate (R02367, EC 2.3.1.76). Catalysed by diacylglycerol O-acyltransferase 1: mdy.
Retinol <=> Retinal. Retinol + NAD+ <=> Retinal + NADH + H+ (R02124, EC 1.1.1.1, 1.1.1.105). Catalysed by S-(hydroxymethyl)glutathione dehydrogenase / alcohol dehydrogenase: Fdh (106720760); all-trans-retinol dehydrogenase (NAD+): 106714151, 106714157, 106720934, 106720958.
Links Retinol and Retinyl ester. Acyl-CoA + Retinol <=> CoA + Retinyl ester (R02366, EC 2.3.1.76). Catalysed by diacylglycerol O-acyltransferase 1: mdy.
11-cis-Retinol <=> 11-cis-Retinyl palmitate. Palmitoyl-CoA + 11-cis-Retinol <=> CoA + 11-cis-Retinyl palmitate (R08381, EC 2.3.1.76). Catalysed by diacylglycerol O-acyltransferase 1: mdy.
Retinol <=> Retinal. Retinol + NADP+ <=> Retinal + NADPH + H+ (R08379, EC 1.1.1.300). Catalysed by dehydrogenase/reductase SDR family member 4: Dhrs4 (106719189); retinol dehydrogenase 12: 106711454, 106712327, 106715258, 106717419, 106719654; retinol dehydrogenase 13: 106711455.
Malonyl-CoA <=> Very-long-chain 3-oxoacyl-CoA. Very-long-chain acyl-CoA + Malonyl-CoA <=> Very-long-chain 3-oxoacyl-CoA + CO2 + CoA (R10825, EC 2.3.1.199). Catalysed by elongation of very long chain fatty acids protein 6: Baldspot; elongation of very long chain fatty acids protein 4: 106709809, 106709861, 106709916, 106709917, 106709918, 106709946, 106720222, 106721572; elongation of very long chain fatty acids protein 7: 106709857, 106709860, sit (106709915), 106716754, Elovl7 (106716773), 106716791.
Acetoacetyl-CoA <=> Acetoacetate. Succinyl-CoA + Acetoacetate <=> Succinate + Acetoacetyl-CoA (R00410, EC 2.8.3.5). Catalysed by 3-oxoacid CoA-transferase: SCOT (106714796).
Cholesterol <=> 7-Dehydrocholesterol. Cholesterol + Oxygen + NADH + H+ <=> 7-Dehydrocholesterol + NAD+ + 2 H2O (R11007, EC 1.14.19.21). Catalysed by cholesterol 7-desaturase: 106708229, 106708230.
Cholesterol <=> 7-Dehydrocholesterol. Cholesterol + Oxygen + NADPH + H+ <=> 7-Dehydrocholesterol + NADP+ + 2 H2O (R11008, EC 1.14.19.21). Catalysed by cholesterol 7-desaturase: 106708229, 106708230.
Episterol <=> 5,7,24(28)-Ergostatrienol. Episterol + 2 Ferrocytochrome b5 + Oxygen + 2 H+ <=> 5,7,24(28)-Ergostatrienol + 2 Ferricytochrome b5 + 2 H2O (R07505). Catalysed by Delta7-sterol 5-desaturase: 106720255.
24-Methylenecholesterol <=> 24-epi-Campesterol. 24-Methylenecholesterol + NADPH + H+ <=> 24-epi-Campesterol + NADP+ (R11096, EC 1.3.1.-). Catalysed by Delta24-sterol reductase: 106716611, 106718881.
Carnosine <=> beta-Alanyl-N(pi)-methyl-L-histidine. S-Adenosyl-L-methionine + Carnosine <=> S-Adenosyl-L-homocysteine + beta-Alanyl-N(pi)-methyl-L-histidine (R02144, EC 2.1.1.22). Catalysed by carnosine N-methyltransferase: 106715305.
beta-Alanine <=> Carnosine. Carnosine + H2O <=> beta-Alanine + L-Histidine (R01166, EC 3.4.13.18). Catalysed by cytosolic nonspecific dipeptidase: Cndp2 (106712293).
3-Oxopropanoate <=> beta-Alanine. beta-Alanine + 2-Oxoglutarate <=> 3-Oxopropanoate + L-Glutamate (R00908, EC 2.6.1.19). Catalysed by 4-aminobutyrate aminotransferase / (S)-3-amino-2-methylpropionate transaminase: Gabat.
Methylmalonate <=> (R)-Methylmalonyl-CoA. Methylmalonate + CoA + ATP <=> (R)-Methylmalonyl-CoA + AMP + Diphosphate (R03383, EC 6.2.1.-). Catalysed by malonyl-CoA/methylmalonyl-CoA synthetase: 106718666.
Propanoyl-CoA <=> 2-Methylacetoacetyl-CoA. Propanoyl-CoA + Acetyl-CoA <=> CoA + 2-Methylacetoacetyl-CoA (R00927, EC 2.3.1.16). Catalysed by acetyl-CoA acyltransferase 2: 106716645, 106716779, yip2; acetyl-CoA acyltransferase: Mtpbeta.
Propanoyl-CoA <=> Enzyme N6-(S-propyldihydrolipoyl)lysine. Propanoyl-CoA + Enzyme N6-(dihydrolipoyl)lysine <=> CoA + Enzyme N6-(S-propyldihydrolipoyl)lysine (R10998, EC 2.3.1.168). Catalysed by 2-oxoisovalerate dehydrogenase E2 component (dihydrolipoyl transacylase): Dbct.
L-Glutamate <=> L-Glutamine. L-Glutamine + H2O <=> L-Glutamate + Ammonia (R00256, EC 3.5.1.2, 6.3.5.5). Catalysed by glutaminase: GLS (106717645); carbamoyl-phosphate synthase / aspartate carbamoyltransferase / dihydroorotase: 106710718.
2-Oxoglutaramate <=> 2-Oxoglutarate. 2-Oxoglutaramate + H2O <=> 2-Oxoglutarate + Ammonia (R00269, EC 3.5.1.3). Catalysed by omega-amidase: 106714655.
2-Oxoglutarate <=> L-Glutamate. 2 L-Glutamate + NAD+ <=> L-Glutamine + 2-Oxoglutarate + NADH + H+ (R00093, EC 1.4.1.14). Catalysed by glutamate synthase (NADH): Gogat (106710933).
L-Glutamate <=> (S)-1-Pyrroline-5-carboxylate. (S)-1-Pyrroline-5-carboxylate + NAD+ + 2 H2O <=> L-Glutamate + NADH + H+ (R00707, EC 1.2.1.88). Catalysed by 1-pyrroline-5-carboxylate dehydrogenase: P5CDh1.
2-Oxoglutarate <=> L-Glutamate. L-Glutamate + NAD+ + H2O <=> 2-Oxoglutarate + Ammonia + NADH + H+ (R00243, EC 1.4.1.3). Catalysed by glutamate dehydrogenase (NAD(P)+): 106711722, Gdh.
Glycine + 2-Oxoglutarate <=> Glyoxylate + L-Glutamate. Glycine + H2O + Oxygen <=> Glyoxylate + Ammonia + Hydrogen peroxide (R00366, EC 1.4.3.3). Catalysed by D-amino-acid oxidase: Daao2 (106714654).
Glyoxylate <=> Glycolate. Glycolate + NADP+ <=> Glyoxylate + NADPH + H+ (R00465, EC 1.1.1.79). Catalysed by glyoxylate/hydroxypyruvate reductase: 106720947, 106720953, 106720983.
(4R)-4-Hydroxy-2-oxoglutarate <=> L-erythro-4-Hydroxyglutamate. L-erythro-4-Hydroxyglutamate + 2-Oxoglutarate <=> (4R)-4-Hydroxy-2-oxoglutarate + L-Glutamate (R05052, EC 2.6.1.1). Catalysed by aspartate aminotransferase, cytoplasmic: 106707412, 106707800; aspartate aminotransferase, mitochondrial: Got2.
